Model Exported from COBRA Toolbox (emilpaulitz/PCM): MetaCyc:L-tyrosine biosynthesis II
Organism: an organism or community that the file does not name
7 reactions and 4 genes.

1. L-arogenate:NADP+ oxidoreductase, EC 1.3.1.78
   NADP+ + Arogenate + 0.111778 prot_G00159 -> NADPH + L-Tyrosine + CO2, carbon dioxide  (chloroplast)
   Genes: ATBla_1_1G24490

2. Chorismate pyruvatemutase, EC 5.4.99.5
   Chorismate + 2.43541e-05 prot_G00951 -> Prephenate  (chloroplast)
   Genes: ATBla_1_3G38100

3. Chorismate pyruvatemutase (reversible), EC 5.4.99.5
   Prephenate + 9.46846e-05 prot_G00951 -> Chorismate  (chloroplast)
   Genes: ATBla_1_3G38100

4. L-arogenate:2-oxoglutarate aminotransferase (reversible), EC 2.6.1.57, 2.6.1.78
   Aspartate + Prephenate + 0.217949 prot_Q9SIE1 -> Oxaloacetate + Arogenate  (chloroplast)
   Genes: At2g22250
   Note: Imported from aragem model, gpr from Uniprot

5. L-arogenate:2-oxoglutarate aminotransferase, EC 2.6.1.57, 2.6.1.78
   Oxaloacetate + Arogenate + 0.0283333 prot_Q9SIE1 -> Aspartate + Prephenate  (chloroplast)
   Genes: At2g22250
   Note: Imported from aragem model, gpr from Uniprot

6. L-arogenate:2-oxoglutarate aminotransferase (reversible), EC 2.6.1.79
   Glutamate + Prephenate + 0.196343 prot_G00554 -> alpha-Ketoglutarate, 2-Oxoglutarate + Arogenate  (chloroplast)
   Genes: ATBla_1_2G22170

7. L-arogenate:2-oxoglutarate aminotransferase, EC 2.6.1.79
   alpha-Ketoglutarate, 2-Oxoglutarate + Arogenate + 0.0589028 prot_G00554 -> Glutamate + Prephenate  (chloroplast)
   Genes: ATBla_1_2G22170